Pentose phosphate pathway in Peptoniphilus grossensis ph5
Subsystem of 1118057.3 (emmamglass/ProbioticsAndWomensHealth), a genome-scale metabolic model of Peptoniphilus grossensis ph5. It holds 12 reactions and 11 genes.
The model file names no subsystems; reactions are grouped by the subsystem or pathway that their identifiers have in BiGG, VMH, KEGG or MetaCyc, so a group may be only a fragment of its pathway.
Identifiers like mbj:KQ51_01759 are KEGG genes, often of other species, which seem to stand in for this genome's matching genes.

reaction | equation | compartment | EC | gene rule | PMID
Ribokinase | D-Ribose + ATP <-> ribose-5-phosphate + ADP + H+ | cytosol | 2.7.1.15 | mbj:KQ51_01759 | -
5-phosphoribose isomerase | ribose-5-phosphate <-> D-Ribulose5-phosphate | cytosol | 5.3.1.6 | phar:NCTC13077_00441 | -
Phosphogluconate Dehydrogenase (Decarboxylating) | 6-Phospho-D-gluconate + NADP <-> NADPH + CO2 + D-Ribulose5-phosphate | cytosol | 1.1.1.351, 1.1.1.44 | snu:SPNA45_01674 | -
Erythrose-4-Phosphate Epimerase | D-Ribulose5-phosphate <-> D-Xylulose5-phosphate | cytosol | 5.1.3.1 | phar:NCTC13077_00769 | -
Transketolase | D-Xylulose5-phosphate + alpha-D-Ribose 5-phosphate <-> Sedoheptulose7-phosphate + Glyceraldehyde3-phosphate | cytosol | 2.2.1.1 | phar:NCTC13077_00124 | -
2-Deoxy-D-Ribose-5-Phosphate Acetaldehyde-Lyase (D-Glyceraldehyde-3-Phosphate-Forming) | deoxyribose-5-phosphate <-> Acetaldehyde + Glyceraldehyde3-phosphate | cytosol | 4.1.2.4 | phar:NCTC13077_00815 | -
D-Fructose 6-phosphate:D-glyceraldehyde-3-phosphate glycolaldehyde transferase | D-Xylulose5-phosphate + D-Erythrose4-phosphate <-> Glyceraldehyde3-phosphate + 6-O-phosphonato-beta-D-fructofuranose | cytosol | 2.2.1.1 | phar:NCTC13077_00124 | -
Transaldolase | Glyceraldehyde3-phosphate + Sedoheptulose7-phosphate <-> D-fructose-6-phosphate + D-Erythrose4-phosphate | cytosol | 2.2.1.2 | phar:NCTC13077_00830 | -
D-Arabino-Hex-3-Ulose-6-Phosphate Isomerase | D-arabino-6-Phospho-hex-3-ulose <-> 6-O-phosphonato-beta-D-fructofuranose | cytosol | 5.3.1.27 | cdy:F3K33_23650 | -
5-phosphoribose pyrophosphorylase | ATP + ribose-5-phosphate <-> AMP + H+ + PRPP | cytosol | 2.7.6.1 | phar:NCTC13077_01217 | -
Deoxyribokinase | deoxyribose-5-phosphate + ADP + H+ <-> Thyminose + ATP | cytosol | 2.7.1.15 | mbj:KQ51_01759 | -
Phosphoglucomutase | Ribose 1-phosphate <-> alpha-D-Ribose 5-phosphate | cytosol | 5.4.2.2, 5.4.2.7 | phar:NCTC13077_00909 or stur:STURON_00823 | -

Genes: mbj:KQ51_01759, phar:NCTC13077_00815, phar:NCTC13077_00124, phar:NCTC13077_00441, phar:NCTC13077_00909, stur:STURON_00823, snu:SPNA45_01674, phar:NCTC13077_01217, phar:NCTC13077_00769, cdy:F3K33_23650, phar:NCTC13077_00830